Riboflavin Metabolism in an organism or community that the file does not name
Subsystem of CLasIshi_M15 (cristalzucsd/Liberibacter), a genome-scale metabolic model of an organism or community that the file does not name. It holds 9 reactions and 5 genes.

1. 3,4-Dihydroxy-2-butanone-4-phosphate synthase (DB4PS), EC 4.1.99.12
   D-Ribulose 5-phosphate -> H+ + Formate + 3,4-dihydroxy-2-butanone 4-phosphate  (unknownCompartment1)
   Genes: VBICanLib130745_0266

2. Riboflavin synthase (RBFSa), EC 2.5.1.78, 2.5.1.9
   3,4-dihydroxy-2-butanone 4-phosphate + 4-(1-D-Ribitylamino)-5-aminouracil -> 2 H2O + Phosphate + 6,7-Dimethyl-8-(1-D-ribityl)lumazine  (unknownCompartment1)

3. Riboflavin synthase (RBFSb), EC 2.5.1.9
   2 6,7-Dimethyl-8-(1-D-ribityl)lumazine -> 4-(1-D-Ribitylamino)-5-aminouracil + Riboflavin  (unknownCompartment1)
   Genes: VBICanLib130745_0250

4. Riboflavin kinase (RBFK), EC 2.7.1.26
   ATP + Riboflavin -> H+ + ADP + FMN  (unknownCompartment1)
   Genes: VBICanLib130745_0776

5. FMN adenylyltransferase (FMNAT), EC 2.7.7.2
   H+ + ATP + FMN -> Diphosphate + Flavin adenine dinucleotide oxidized  (unknownCompartment1)
   Genes: VBICanLib130745_0776

6. GTP cyclohydrolase II (GTPCII)
   3 H2O + GTP -> 2 H+ + Diphosphate + Formate + 2 5 Diamino 6 hydroxy 4 5 phosphoribosylamino pyrimidine  (unknownCompartment1)
   Genes: VBICanLib130745_0266

7. Diaminohydroxyphosphoribosylaminopyrimidine deaminase (DHPPDA)
   H+ + H2O + 2 5 Diamino 6 hydroxy 4 5 phosphoribosylamino pyrimidine -> Ammonium + 5-Amino-6-(5'-phosphoribosylamino)uracil  (unknownCompartment1)
   Genes: VBICanLib130745_0251

8. 5-amino-6-(5-phosphoribosylamino)uracil reductase (APRAUR), EC 1.1.1.193
   Nicotinamide adenine dinucleotide phosphate - reduced + H+ + 5-Amino-6-(5'-phosphoribosylamino)uracil -> Nicotinamide adenine dinucleotide phosphate + 5-Amino-6-(5'-phosphoribitylamino)uracil  (unknownCompartment1)
   Genes: VBICanLib130745_0251

9. Pyrimidine phosphatase (PMDPHT), EC 3.1.3.-, 3.1.3.104
   H2O + 5-Amino-6-(5'-phosphoribitylamino)uracil -> Phosphate + 4-(1-D-Ribitylamino)-5-aminouracil  (unknownCompartment1)
   Genes: VBICanLib130745_0050